Isoquinoline alkaloid biosynthesis in Streptococcus suis S735
Subsystem of Path2Models BMID000000142805, a genome-scale metabolic model of Streptococcus suis S735. It holds 2 reactions and 1 gene.
The model assigns no subsystems; reactions are grouped by the KEGG pathway of their KEGG reaction, so a group may be only a fragment of its pathway. Arrows are two-way because the pipeline did not curate directions.

- 2-oxoglutarate + L-tyrosine zwitterion ⇌ 3-(4-hydroxyphenyl)pyruvate + L-glutamate in the intracellular. L-tyrosine:2-oxoglutarate aminotransferase (EC 2.6.1.1, 2.6.1.5, 2.6.1.57, 2.6.1.9), encoded by YYK_03660. KEGG R00734.
- H(+) + H2O + dioxygen + L-tyrosine zwitterion ⇌ H(+) + NH4(+) + 3-(4-hydroxyphenyl)pyruvate + hydrogen peroxide in the intracellular. L-Tyrosine:oxygen oxidoreductase (deaminating) (EC 1.4.3.2), encoded by YYK_03660. KEGG R00729.